One subsystem of NP_bin_6_pep (JianfengLiu1/Biohydrogen_GEMs_iMeta), a genome-scale metabolic model of an organism or community that the file does not name: 15 reactions.
The model file names no subsystems; reactions are grouped by the subsystem or pathway that their identifiers have in BiGG, VMH, KEGG or MetaCyc, so a group may be only a fragment of its pathway.

reaction | equation | compartment | EC | gene rule | PMID
H2O transport via diffusion (extracellular to periplasm) | H2O [extracellular space] <=> H2O [periplasm] | several | - | none (spontaneous) | -
Methanol transport via diffusion (extracellular to periplasm) | Methanol [extracellular space] <=> Methanol [periplasm] | several | - | none (spontaneous) | -
Ammonia transport via diffusion (extracellular to periplasm) | Ammonium [extracellular space] <=> Ammonium [periplasm] | several | - | none (spontaneous) | -
Oxygen transport via diffusion (extracellular to periplasm) | O2 [extracellular space] <=> O2 [periplasm] | several | - | none (spontaneous) | -
Boundary reactions, extracellular space, both ways: L-alanine-D-glutamate-meso-2,6-diaminoheptanedioate-D-alanine; N-Acetyl-D-glucosamine(anhydrous)N-Acetylmuramic acid; Cadmium; Reduced glutathione; Potassium; Magnesium; (R)-Pantothenate; Propionate (n-C3:0); L-Proline; Spermidine; L-Threonine.

Subsystem: Transport, Outer Membrane Porin